One subsystem of SRR9220600.asm1 (Gibbons-Lab/2021_microbiome_course_data), a genome-scale metabolic model of an organism or community that the file does not name: 10 reactions and 19 genes.
The model file names no subsystems; reactions are grouped by the subsystem or pathway that their identifiers have in BiGG, VMH, KEGG or MetaCyc, so a group may be only a fragment of its pathway.

1. Alanine racemase, EC 5.1.1.1
   L-Alanine ⇌ D-Alanine  (cytosol)
   Genes: k141_20_49 or k141_29_29 or k141_30_53
   Rhea 20249, 20250; KEGG R00401; MetaNetX MNXR95693

2. D-Amino acid dehydrogenase, EC 1.4.99.1
   D-Alanine + FAD + H2O → FADH2 + Ammonium + Pyruvate  (cytosol)
   Genes: k141_29_30
   MetaNetX MNXR97073

3. L-alanine transaminase, EC 2.6.1.2
   2-Oxoglutarate + L-Alanine ⇌ L-Glutamate + Pyruvate  (cytosol)
   Genes: k141_131_35 or k141_68_497 or k141_68_583
   Rhea 19453, 19454; KEGG R00258; MetaNetX MNXR95698

4. Aspartate transaminase, EC 2.6.1.1
   2-Oxoglutarate + L-Aspartate ⇌ L-Glutamate + Oxaloacetate  (cytosol)
   Genes: k141_131_35 or k141_20_50 or k141_59_167 or k141_64_19 or k141_68_497 or k141_68_583 or k141_88_96
   Rhea 21824, 21825; KEGG R00355; MetaNetX MNXR96079

5. L-asparaginase, EC 3.5.1.1, 3.5.1.38, 3.5.5.4
   L-Asparagine + H2O → L-Aspartate + Ammonium  (periplasm)
   Genes: k141_30_47 or k141_59_21
   Rhea 21016, 21017; KEGG R00485; MetaNetX MNXR96056

6. L-asparaginase, EC 3.5.1.1, 3.5.1.38, 3.5.5.4
   L-Asparagine + H2O → L-Aspartate + Ammonium  (cytosol)
   Genes: k141_30_47 or k141_59_21 or k141_63_55 or k141_88_241
   Rhea 21016, 21017; KEGG R00485; MetaNetX MNXR96056

7. Asparagine synthase (glutamine-hydrolysing), EC 6.3.5.4
   L-Aspartate + ATP + L-Glutamine + H2O → AMP + L-Asparagine + L-Glutamate + H+ + Diphosphate  (cytosol)
   Genes: k141_131_98 or k141_63_55
   Rhea 12228, 12229; KEGG R00578; MetaNetX MNXR96059

8. Asparagine synthetase, EC 6.3.1.1, 6.3.5.4
   L-Aspartate + ATP + Ammonium → AMP + L-Asparagine + H+ + Diphosphate  (cytosol)
   Genes: k141_131_98 or k141_30_47 or k141_36_140
   Rhea 11372, 11373; KEGG R00483; MetaNetX MNXR96060

9. L-aspartate oxidase, EC 1.4.3.16, 1.4.3.2
   L-Aspartate + H2O + O2 → Hydrogen peroxide + Ammonium + Oxaloacetate  (cytosol)
   Genes: k141_63_168
   Rhea 19025, 19026; KEGG R00357; MetaNetX MNXR96088

10. L-aspartase, EC 4.3.1.1
   L-Aspartate → Fumarate + Ammonium  (cytosol)
   Genes: k141_20_132
   Rhea 16601, 16602; KEGG R00490; MetaNetX MNXR96099

Subsystem: Alanine and Aspartate Metabolism